guanosine nucleotides degradation III in an organism or community that the file does not name
Subsystem of C_beijerinckii_791 (DriesClose/Validation-PaRMMoSaHN), a genome-scale metabolic model of an organism or community that the file does not name. It holds 28 reactions and 8 genes.

1. Adenosine 5'-monophosphate phosphohydrolase (rxn00132_c0), EC 3.1.3.5
   H2O + AMP → Phosphate + Adenosine  (cytosol)
   Genes: HFBJIN_05475
   KEGG R00183; MetaNetX MNXR102037

2. Adenosine:phosphate alpha-D-ribosyltransferase (rxn01138_c0), EC 2.4.2.1
   Phosphate + Adenosine ⇌ Adenine + Ribose 1-phosphate  (cytosol)
   Genes: HFBJIN_09265 or HFBJIN_16220 or HFBJIN_21045
   KEGG R01561; MetaNetX MNXR103343

3. Deoxyadenosine:orthophosphate ribosyltransferase (rxn01859_c0), EC 2.4.2.1
   Phosphate + Deoxyadenosine ⇌ Adenine + deoxyribose-1-phosphate  (cytosol)
   Genes: HFBJIN_09265 or HFBJIN_16220 or HFBJIN_21045
   KEGG R02557; MetaNetX MNXR103344

4. Deoxyguanosine:orthophosphate ribosyltransferase (rxn01446_c0), EC 2.4.2.1
   Phosphate + Deoxyguanosine ⇌ Guanine + deoxyribose-1-phosphate  (cytosol)
   Genes: HFBJIN_09265 or HFBJIN_16220 or HFBJIN_21045
   KEGG R01969; MetaNetX MNXR103346

5. Guanine aminohydrolase (rxn01225_c0), EC 3.5.4.3
   H2O + H+ + Guanine → NH3 + XAN  (cytosol)
   Genes: HFBJIN_10265
   KEGG R01676; MetaNetX MNXR100464

6. hypoxanthine:NAD+ oxidoreductase (rxn01297_c0), EC 1.17.1.4
   H2O + NAD + HYXN ⇌ H+ + NADH + XAN  (cytosol)
   Genes: HFBJIN_10310 or HFBJIN_10320 or HFBJIN_10325
   KEGG R01768; MetaNetX MNXR100747

7. guanosine:phosphate alpha-D-ribosyltransferase (rxn01548_c0), EC 2.4.2.1
   Phosphate + Guanosine ⇌ Ribose 1-phosphate + Guanine  (cytosol)
   Genes: HFBJIN_09265 or HFBJIN_16220 or HFBJIN_21045
   KEGG R02147; MetaNetX MNXR103345

8. inosine:phosphate alpha-D-ribosyltransferase (rxn01358_c0), EC 2.4.2.1
   Phosphate + Inosine ⇌ Ribose 1-phosphate + HYXN  (cytosol)
   Genes: HFBJIN_09265 or HFBJIN_16220 or HFBJIN_21045
   KEGG R01863; MetaNetX MNXR103347

9. Deoxyinosine:orthophosphate ribosyltransferase (rxn01985_c0), EC 2.4.2.1
   Phosphate + Deoxyinosine ⇌ HYXN + deoxyribose-1-phosphate  (cytosol)
   Genes: HFBJIN_09265 or HFBJIN_16220 or HFBJIN_21045
   KEGG R02748; MetaNetX MNXR103348

10. deoxyuridine:orthophosphate 2-deoxy-D-ribosyltransferase (rxn01799_c0), EC 2.4.2.1
   Phosphate + Deoxyuridine ⇌ Uracil + deoxyribose-1-phosphate  (cytosol)
   Genes: HFBJIN_09265 or HFBJIN_16220 or HFBJIN_21045
   KEGG R02484; MetaNetX MNXR97818

11. purine-nucleoside:phosphate ribosyltransferase (rxn01684_c0), EC 2.4.2.1
   Phosphate + Nebularine ⇌ Ribose 1-phosphate + Purine  (cytosol)
   Genes: HFBJIN_09265 or HFBJIN_16220 or HFBJIN_21045
   KEGG R08368; MetaNetX MNXR103350

12. Cytidine-5'-monophosphate phosphohydrolase (rxn00363_c0), EC 3.1.3.5
   H2O + CMP → Phosphate + Cytidine  (cytosol)
   Genes: HFBJIN_05475
   KEGG R00511; MetaNetX MNXR102034

13. Uridine 5'-monophosphate phosphohydrolase (rxn00708_c0), EC 3.1.3.5
   H2O + UMP → Phosphate + Uridine  (cytosol)
   Genes: HFBJIN_05475
   KEGG R00963; MetaNetX MNXR102032

14. Inosine 5'-monophosphate phosphohydrolase (rxn00831_c0), EC 3.1.3.5
   H2O + IMP → Phosphate + Inosine  (cytosol)
   Genes: HFBJIN_05475
   KEGG R01126; MetaNetX MNXR102030

15. Guanosine 5'-monophosphate phosphohydrolase (rxn00913_c0), EC 3.1.3.5
   H2O + GMP → Phosphate + Guanosine  (cytosol)
   Genes: HFBJIN_05475
   KEGG R01227; MetaNetX MNXR100381

16. Thymidylate 5'-phosphohydrolase (rxn01145_c0), EC 3.1.3.5
   H2O + dTMP → Phosphate + Thymidine  (cytosol)
   Genes: HFBJIN_05475
   KEGG R01569; MetaNetX MNXR102035

17. 2'-Deoxycytidine 5'-monophosphate phosphohydrolase (rxn01218_c0), EC 3.1.3.5
   H2O + dCMP → Phosphate + Deoxycytidine  (cytosol)
   Genes: HFBJIN_05475
   KEGG R01664; MetaNetX MNXR102033

18. 2'-Deoxyguanosine 5'-monophosphate phosphohydrolase (rxn01445_c0), EC 3.1.3.5
   H2O + dGMP → Phosphate + Deoxyguanosine  (cytosol)
   Genes: HFBJIN_05475
   KEGG R01968; MetaNetX MNXR102038

19. 2'-Deoxyadenosine 5'-monophosphate phosphohydrolase (rxn01507_c0), EC 3.1.3.5
   H2O + dAMP → Phosphate + Deoxyadenosine  (cytosol)
   Genes: HFBJIN_05475
   KEGG R02088; MetaNetX MNXR102036

20. 2'-Deoxyuridine 5'-monophosphate phosphohydrolase (rxn01521_c0), EC 3.1.3.5
   H2O + dUMP → Phosphate + Deoxyuridine  (cytosol)
   Genes: HFBJIN_05475
   KEGG R02102; MetaNetX MNXR102028

21. Nicotinamide ribonucleotide phosphohydrolase (rxn01670_c0), EC 3.1.3.5
   H2O + Nicotinamide ribonucleotide → Phosphate + N-Ribosylnicotinamide  (cytosol)
   Genes: HFBJIN_05475
   KEGG R02323; MetaNetX MNXR101970

22. N-Ribosylnicotinamide:orthophosphate ribosyltransferase (rxn01646_c0), EC 2.4.2.1
   Phosphate + N-Ribosylnicotinamide → H+ + Ribose 1-phosphate + Nicotinamide  (cytosol)
   Genes: HFBJIN_09265 or HFBJIN_16220 or HFBJIN_21045
   KEGG R02294; MetaNetX MNXR103048

23. Xanthosine 5'-phosphate phosphohydrolase (rxn01961_c0), EC 3.1.3.5
   H2O + XMP → Phosphate + Xanthosine  (cytosol)
   Genes: HFBJIN_05475
   KEGG R02719; MetaNetX MNXR102029

24. Xanthosine:orthophosphate ribosyltransferase (rxn01649_c0), EC 2.4.2.1
   Phosphate + Xanthosine → Ribose 1-phosphate + XAN  (cytosol)
   Genes: HFBJIN_09265 or HFBJIN_16220 or HFBJIN_21045
   KEGG R02297; MetaNetX MNXR103349

25. Nicotinate D-ribonucleotide phosphohydrolase (rxn02400_c0), EC 3.1.3.5
   H2O + Nicotinate ribonucleotide → Phosphate + Nicotinate D-ribonucleoside  (cytosol)
   Genes: HFBJIN_05475
   KEGG R03346; MetaNetX MNXR102027

26. Nicotinate D-ribonucleoside:orthophosphate ribosyltransferase (rxn01647_c0), EC 2.4.2.1
   Phosphate + Nicotinate D-ribonucleoside → H+ + Ribose 1-phosphate + Niacin  (cytosol)
   Genes: HFBJIN_09265 or HFBJIN_16220 or HFBJIN_21045
   KEGG R02295; MetaNetX MNXR102011

27. 5'-ribonucleotide phosphohydrolase (rxn05050_c0), EC 3.1.3.5
   H2O + 5'-Ribonucleotide → Phosphate + H+ + Ribonucleoside  (cytosol)
   Genes: HFBJIN_05475
   KEGG R07297; MetaNetX MNXR110972

28. 5'-nucleotidase (dIMP) (rxn09010_c0), EC 3.1.3.5
   H2O + dIMP → Phosphate + Deoxyinosine  (cytosol)
   Genes: HFBJIN_05475